Entner-Doudoroff pathway I in Bifidobacterium pseudocatenulatum DSM 20438 = JCM 1200 = LMG 10505
Subsystem of Generated by homology with MetaCyc database (JunGeng/Microbiota-D3), a genome-scale metabolic model of Bifidobacterium pseudocatenulatum DSM 20438 = JCM 1200 = LMG 10505. It holds 6 reactions and 7 genes.

- 2-phospho-D-glycerate <=> 3-phospho-D-glycerate in the system. 2,3-bisphosphoglycerate-dependent phosphoglycerate mutase (EC 5.4.2.11), encoded by BBPC_RS02055 [WP_003808215.1].
- ATP + 3-phospho-D-glycerate <=> ADP + 3-phospho-D-glyceroyl-phosphate in the system. phosphoglycerate kinase;3-phosphoglycerate kinase (EC 2.7.2.3), encoded by BBPC_RS04775 [WP_004222084.1] or tpiA [WP_004222087.1].
- D-glyceraldehyde 3-phosphate + NAD+ + phosphate <=> 3-phospho-D-glyceroyl-phosphate + NADH + H+ in the system. glyceraldehyde-3-phosphate dehydrogenase;NAD-dependent glyceraldehyde-3-phosphate dehydrogenase;NAD+-dependent glyceraldehyde-3-phosphate dehydrogenase;glyceraldehyde 3-phosphate dehydrogenase (EC 1.2.1.12), encoded by gap [WP_003834362.1].
- D-glucose-6-phosphate + NADP+ => 6-phospho D-glucono-1,5-lactone + NADPH + H+ in the system. glucose-6-phosphate dehydrogenase;glucose-6-phosphate 1-dehydrogenase;NADP+-dependent glucose-6-phosphate dehydrogenase (EC 1.1.1.49), encoded by WP_033523994.1.
- 2-phospho-D-glycerate <=> phosphoenolpyruvate + H2O in the system. enolase;phosphoglycerate enolase;phosphopyruvate hydratase (EC 4.2.1.11), encoded by eno [WP_004221531.1].
- ADP + phosphoenolpyruvate + H+ => ATP + pyruvate in the system. pyruvate kinase (EC 2.7.1.40), encoded by pyk [WP_022245556.1].

Genes: BBPC_RS02055, WP_033523994.1, gap, eno, BBPC_RS04775, tpiA, pyk